One subsystem of The Consensus Genome-Scale Metabolic Model of Yeast (hongzhonglu/digital_cell_course), a genome-scale metabolic model of Saccharomyces cerevisiae S288C: 4 reactions and 2 genes.

1. H+ transport, mitochondrion-mitochondrial membrane
   H+ [mitochondrion] <-> H+ [mitochondrial membrane]

2. glycerol 3-phosphate transport, mitochondrion-mitochondrial membrane
   glycerol 3-phosphate [mitochondrion] <-> glycerol 3-phosphate [mitochondrial membrane]

3. phosphate transport, mitochondrion-mitochondrial membrane
   phosphate [mitochondrion] <-> phosphate [mitochondrial membrane]
   Genes: PIC2 [YER053C] or MIR1 [YJR077C]

4. diphosphate transport, mitochondrion-mitochondrial membrane
   diphosphate [mitochondrion] <-> diphosphate [mitochondrial membrane]

Genes: PIC2, MIR1

Subsystem: Transport [m, mm]